Pseudomonas_SEED_model (davidarturolr/BCOM4102), a genome-scale metabolic model of an organism or community that the file does not name: subsystems with one or two reactions
The model file names no subsystems; reactions are grouped by the subsystem or pathway that their identifiers have in BiGG, VMH, KEGG or MetaCyc, so a group may be only a fragment of its pathway.

Biosynthesis of siderophore group nonribosomal peptides
1. Isochorismate pyruvate-hydrolase, EC 3.3.2.1
   H2O + Isochorismate -> Pyruvate + 2,3-Dihydroxy-2,3-dihydrobenzoate  (cytosol_0)
   Genes: fig|6666666.757260.peg.1954 or fig|6666666.757260.peg.576 or fig|6666666.757260.peg.4854 or fig|6666666.757260.peg.575 or fig|6666666.757260.peg.1534 or fig|6666666.757260.peg.3776

Caprolactam degradation
1. cyclohexane 1 2 dione acylhydrolase decyclizing, EC 3.7.1.11
   H+ + 6-Oxohexanoate <-> H2O + Cyclohexan-1,2-dione  (cytosol_0)
   Genes: fig|6666666.757260.peg.243
2. Cyclohexylamine:oxygen oxidoreductase (deaminating), EC 1.4.3.12
   H2O + O2 + Cyclohexanamine <-> NH3 + H2O2 + Cyclohexanone  (cytosol_0)
   Genes: fig|6666666.757260.peg.756

superpathway of purines degradation in plants
1. Guanosine aminohydrolase, EC 3.5.4.15
   H2O + H+ + Guanosine <-> NH3 + Xanthosine  (cytosol_0)
   Genes: fig|6666666.757260.peg.5503 or fig|6666666.757260.peg.5995

homospermidine biosynthesis
1. Spermidine putrescine 4 aminobutyltransferase propane 1 3 diamine forming, EC 2.5.1.44, 2.5.1.45
   Putrescine + Spermidine <-> 1,3-Propanediamine + Homospermidine  (cytosol_0)
   Genes: fig|6666666.757260.peg.3188

glycerol-3-phosphate to cytochrome bo oxidase electron transfer
1. sn glycerol 3 phosphate ubiquinone 8 oxidoreductase, EC 1.1.5.3, 1.1.99.5
   Glycerol-3-phosphate + Ubiquinone-8 -> Glycerone-phosphate + Ubiquinol-8  (cytosol_0)
   Genes: fig|6666666.757260.peg.4198 or fig|6666666.757260.peg.2091
2. anaerobic glycerol 3 phosphate dehydrogenase, EC 1.1.5.3, 1.1.99.5
   Glycerol-3-phosphate + 2-Demethylmenaquinone 8 -> Glycerone-phosphate + 2-Demethylmenaquinol 8  (cytosol_0)
   Genes: fig|6666666.757260.peg.4198 or fig|6666666.757260.peg.2091

(aminomethyl)phosphonate degradation
1. diphosphate phosphohydrolase, EC 3.6.1.1
   H2O + PPi -> 2 Phosphate + H+  (cytosol_0)
   Genes: fig|6666666.757260.peg.4810

Sphingolipid metabolism
1. ceramide:phosphatidylcholine cholinephosphotransferase, EC 2.7.8.27
   Ceramide + Lecithin <-> Sphingomyelin + 1,2-Diacyl-sn-glycerol  (cytosol_0)
   Genes: fig|6666666.757260.peg.2360

kievitone detoxification
1. Kievitone-hydrate hydro-lyase, EC 4.2.1.95
   Kievitone hydrate <-> H2O + Kievitone  (cytosol_0)
   Genes: fig|6666666.757260.peg.1958

Fluorobenzoate degradation
1. 3-fluorocatechol:oxygen 1,2-oxidoreductase, EC 1.13.11.1
   O2 + 3-Fluorocatechol <-> 2 H+ + 2-Fluoro-cis,cis-muconate  (cytosol_0)
   Genes: fig|6666666.757260.peg.3235
2. 4-fluorocatechol:oxygen 1,2-oxidoreductase, EC 1.13.11.1
   O2 + 4-Fluorocatechol <-> 2 H+ + 3-Fluoro-cis,cis-muconate  (cytosol_0)
   Genes: fig|6666666.757260.peg.3235

Tropane, piperidine and pyridine alkaloid biosynthesis
1. Putrescine:putrescine 4-aminobutyltransferase (ammonia-forming), EC 2.5.1.44
   2 Putrescine <-> NH3 + Homospermidine  (cytosol_0)
   Genes: fig|6666666.757260.peg.3188

anaerobic aromatic compound degradation (Thauera aromatica)
1. rxn03872, EC 3.1.2.-, 3.7.1.21
   H2O + 6-Oxo-2-hydroxycyclohexane-1-carboxyl-CoA <-> H+ + 3-Hydroxypimelyl-CoA  (cytosol_0)
   Genes: fig|6666666.757260.peg.479

pyruvate fermentation to opines
1. N D 1 carboxyethyl beta alanine NAD plus oxidoreductase beta alanine forming, EC 1.5.1.26
   H2O + NAD + beta-Alanopine <-> NADH + Pyruvate + H+ + beta-Alanine  (cytosol_0)
   Genes: fig|6666666.757260.peg.5197 or fig|6666666.757260.peg.2979

Carbon fixation pathways in prokaryotes
1. 3S citryl CoA oxaloacetate lyase acetyl CoA forming, EC 4.1.3.34
   (3S)-Citryl-CoA <-> Acetyl-CoA + Oxaloacetate + H+  (cytosol_0)
   Genes: fig|6666666.757260.peg.1110
2. Succinate:(acceptor) oxidoreductase, EC 1.3.99.1
   Fumarate + FADH2 -> FAD + Succinate + H+  (cytosol_0)
   Genes: fig|6666666.757260.peg.1031 or fig|6666666.757260.peg.1032 or (unknown gene and fig|6666666.757260.peg.1034 and fig|6666666.757260.peg.1033) or fig|6666666.757260.peg.3459

Flavonoid biosynthesis
1. malonyl-CoA:4-coumaroyl-CoA malonyltransferase (cyclizing, reducing), EC 1.3.1.-, 2.3.1.170, 2.3.1.74
   NADPH + 4 H+ + 3 Malonyl-CoA + 4-Coumaroyl-CoA <-> H2O + NADP + 4 CoA + 3 CO2 + Isoliquiritigenin  (cytosol_0)
   Genes: fig|6666666.757260.peg.626

Steroid degradation
1. Cholesterol:oxygen oxidoreductase, EC 1.1.3.6
   O2 + Cholesterol <-> H2O2 + Cholestenone  (cytosol_0)
   Genes: fig|6666666.757260.peg.5045

L-proline biosynthesis II (from arginine)
1. L-Citrulline N5-carbamoyldihydrolase, EC 3.5.1.20
   H2O + 2 H+ + Citrulline <-> CO2 + NH3 + Ornithine  (cytosol_0)
   Genes: fig|6666666.757260.peg.2332

Cyanoamino acid metabolism
1. (5-Glutamyl)-peptide:amino-acid 5-glutamyltransferase, EC 2.3.2.2
   L-Glutamate + L-3-Cyanoalanine <-> H2O + gamma-Glutamyl-beta-cyanoalanine  (cytosol_0)
   Genes: fig|6666666.757260.peg.33 or fig|6666666.757260.peg.4508
2. (Z)-phenylacetaldehyde-oxime hydro-lyase, EC 4.99.1.7
   (Z)-Phenylacetaldehyde oxime <-> H2O + Benzyl cyanide  (cytosol_0)
   Genes: fig|6666666.757260.peg.5357

Monoterpenoid biosynthesis
1. limonene NADPH oxygen oxidoreductase 6 hydroxylating, EC 1.14.13.80, 1.14.14.53
   NADPH + O2 + H+ + (+)-Limonene <-> H2O + NADP + (+)-trans-Carveol  (cytosol_0)
   Genes: fig|6666666.757260.peg.6233
2. geranyl-diphosphate diphosphate-lyase [(3R)-linalool-forming], EC 4.2.3.26
   H2O + Geranyldiphosphate <-> PPi + H+ + Linalool  (cytosol_0)
   Genes: fig|6666666.757260.peg.4044

fructan biosynthesis
1. sucrose sucrose 1 beta D fructosyltransferase, EC 2.4.1.99
   2 Sucrose <-> D-Glucose + 1F-beta-D-Fructosylsucrose  (cytosol_0)
   Genes: fig|6666666.757260.peg.1785 or fig|6666666.757260.peg.6167

Steroid hormone biosynthesis
1. 3beta-Hydroxyandrost-5-en-17-one 3-sulfate sulfohydrolase, EC 3.1.6.2
   H2O + Dehydroepiandrosterone sulfate <-> Sulfate + H+ + DHA  (cytosol_0)
   Genes: fig|6666666.757260.peg.5589

glycerol degradation I
1. glycerol transport in/out via diffusion reversible
   Glycerol [cytosol_0] <-> Glycerol [extracellular_0]
   Genes: fig|6666666.757260.peg.4195

Xylene degradation
1. 4-hydroxy-2-oxopentanoate aldolase(p-xylene), EC 4.1.3.-, 4.1.3.39, 4.1.3.43
   Pyruvate + Propanal <-> 4-Hydroxy-2-oxohexanoate  (cytosol_0)
   Genes: fig|6666666.757260.peg.3475

citrate lyase activation
1. ATP 3 dephospho CoA 5 triphosphoribosyltransferase, EC 2.4.2.52, 2.7.8.25
   ATP + Dephospho-CoA <-> Adenine + 2'-(5''-triphosphoribosyl)-3'-dephospho-CoA  (cytosol_0)
   Genes: fig|6666666.757260.peg.4466

catechol degradation to beta-ketoadipate
1. 2,5-Dihydro-5-oxofuran-2-acetate lyase (decyclizing), EC 5.5.1.1
   Muconolactone <-> H+ + cis,cis-Muconate  (cytosol_0)
   Genes: fig|6666666.757260.peg.3237
2. 5 oxo 2 5 dihydrofuran 2 acetate delta3 delat2 isomerase, EC 5.3.3.4
   Muconolactone <-> 3-oxoadipate-enol-lactone  (cytosol_0)
   Genes: fig|6666666.757260.peg.3236

superpathway of phospholipid biosynthesis I (bacteria)
1. acyl CoA sn glycerol 3 phosphate 1 O acyltransferase, EC 2.3.1.15
   Glycerol-3-phosphate + strcoa -> CoA + 1-octadecanoyl-sn-glycerol 3-phosphate  (cytosol_0)
   Genes: fig|6666666.757260.peg.438

Clavulanic acid biosynthesis
1. rxn03762, EC 2.5.1.66
   L-Arginine + Glyceraldehyde3-phosphate <-> Phosphate + H+ + L-N2-(2-Carboxyethyl)arginine  (cytosol_0)
   Genes: fig|6666666.757260.peg.200

acetyl-CoA fermentation to butanoate II
1. (S)-3-Hydroxybutanoyl-CoA:NADP+ oxidoreductase, EC 1.1.1.157, 1.1.1.36
   NADP + 3-Hydroxybutanoyl-CoA <-> NADPH + 2 H+ + Acetoacetyl-CoA  (cytosol_0)
   Genes: fig|6666666.757260.peg.1442

Bisphenol degradation
1. 2,4'-dihydroxyacetophenone oxidoreductase (C-C-bond-cleaving), EC 1.13.11.41
   O2 + Resacetophenone <-> Formate + 2 H+ + 4-Hydroxybenzoate  (cytosol_0)
   Genes: fig|6666666.757260.peg.2697

Arachidonic acid metabolism
1. Glutathione: 15-HPETE oxidoreductase, EC 1.11.1.9
   2 GSH + 15(S)-HPETE <-> H2O + Oxidized glutathione + 15(S)-HETE  (cytosol_0)
   Genes: fig|6666666.757260.peg.3664 or fig|6666666.757260.peg.215 or fig|6666666.757260.peg.3839
2. Glutathione: 5-HPETE oxidoreductase, EC 1.11.1.9
   2 GSH + 5(S)-HPETE <-> H2O + Oxidized glutathione + 5-HETE  (cytosol_0)
   Genes: fig|6666666.757260.peg.3664 or fig|6666666.757260.peg.215 or fig|6666666.757260.peg.3839

Lipoic acid metabolism
1. ATP:lipoate adenylyltransferase, EC 2.7.7.63
   ATP + Lipoate <-> PPi + Lipoyl-AMP  (cytosol_0)
   Genes: fig|6666666.757260.peg.4930

Indole alkaloid biosynthesis
1. S Adenosyl L methionine 16 methoxy 2 3 dihydro 3 hydroxytabersonine N methyltransferase, EC 2.1.1.99
   S-Adenosyl-L-methionine + 16-Methoxy-2,3-dihydro-3-hydroxytabersonine <-> S-Adenosyl-homocysteine + H+ + Deacetoxyvindoline  (cytosol_0)
   Genes: fig|6666666.757260.peg.4554 or fig|6666666.757260.peg.4600

D-Arginine and D-ornithine metabolism
1. ornithine racemase, EC 5.1.1.10, 5.1.1.12, 5.1.1.9
   Ornithine <-> D-Ornithine  (cytosol_0)
   Genes: fig|6666666.757260.peg.1266 or fig|6666666.757260.peg.1148 or fig|6666666.757260.peg.5860 or fig|6666666.757260.peg.786
2. arginine racemase, EC 5.1.1.9
   L-Arginine <-> D-Arginine  (cytosol_0)
   Genes: fig|6666666.757260.peg.1266 or fig|6666666.757260.peg.786 or fig|6666666.757260.peg.1148 or fig|6666666.757260.peg.5860

superoxide radicals degradation
1. Superoxide:superoxide oxidoreductase, EC 1.15.1.1
   2 H+ + 2 O2- -> O2 + H2O2  (cytosol_0)
   Genes: fig|6666666.757260.peg.4153 or fig|6666666.757260.peg.182

superpathway of chorismate metabolism
1. GTP 7,8-8,9-dihydrolase, EC 3.5.4.16
   H2O + GTP -> Formate + H+ + 7,8-Dihydroneopterin 3'-triphosphate  (cytosol_0)
   Genes: (fig|6666666.757260.peg.3779 or fig|6666666.757260.peg.1547 or fig|6666666.757260.peg.223) or fig|6666666.757260.peg.5499
2. 1,4-dihydroxy-2-naphthoate octaprenyltransferase, EC 2.5.1.74
   Farnesylfarnesylgeraniol + 1-4-Dihydroxy-2-naphthoate -> 2-Demethylmenaquinol 8 + PPi + CO2  (cytosol_0)
   Genes: unknown gene

choline-O-sulfate degradation
1. Choline sulfate sulfohydrolase, EC 3.1.6.6
   H2O + Choline sulfate -> Sulfate + H+ + Choline  (cytosol_0)
   Genes: fig|6666666.757260.peg.5589

TCA cycle VII (acetate-producers)
1. FAD dependent malate dehydrogenase, EC 1.1.5.4, 1.1.99.16
   L-Malate + Ubiquinone-8 -> Oxaloacetate + Ubiquinol-8  (cytosol_0)
   Genes: fig|6666666.757260.peg.1730 or fig|6666666.757260.peg.4461

rubber biosynthesis
1. Farnesyl diphosphate Isopentenyl diphosphate farnesyl cistransferase, EC 2.5.1.-
   Isopentenyldiphosphate + Farnesyldiphosphate -> PPi + H+ + trans,trans,cis-Geranylgeranyl diphosphate  (cytosol_0)
   Genes: fig|6666666.757260.peg.457

Lipid A-core biosynthesis (E. coli K-12)
1. heptosyltransferase I (LPS core synthesis), EC 2.4.-.-
   3 H+ + kdo2-lipid a + ADP-L-glycero-D-manno-heptose -> ADP + heptosyl-kdo2-lipidA  (cytosol_0)
   Genes: unknown gene
2. heptosyltransferase II (LPS core synthesis), EC 2.-.-.-
   ADP-L-glycero-D-manno-heptose + heptosyl-kdo2-lipidA <-> ADP + heptosyl-heptosyl-kdo2-lipidA  (cytosol_0)
   Genes: fig|6666666.757260.peg.6085

sophoraflavanone G biosynthesis
1. dimethylallyl-diphosphate:leachianone-G 2''-dimethylallyltransferase, EC 2.5.1.71
   DMAPP + Leachianone G <-> PPi + H+ + Sophoraflavanone G  (cytosol_0)
   Genes: fig|6666666.757260.peg.6139

formaldehyde oxidation II (glutathione-dependent)
1. S-(hydroxymethyl)glutathione:NADP+ oxidoreductase, EC 1.1.1.284
   NADP + S-(Hydroxymethyl)glutathione <-> NADPH + H+ + S-Formylglutathione  (cytosol_0)
   Genes: fig|6666666.757260.peg.478

Selenocompound metabolism
1. Selenomethionine methanethiol-lyase (deaminating), EC 4.4.1.1, 4.4.1.11
   H2O + Selenomethionine <-> NH3 + 2-Oxobutyrate + Methaneselenol  (cytosol_0)
   Genes: fig|6666666.757260.peg.5817
2. ATP:selenide, water phosphotransferase, EC 2.7.9.3
   H2O + ATP + Selenide <-> Phosphate + AMP + 2 H+ + Selenophosphate  (cytosol_0)
   Genes: fig|6666666.757260.peg.1570

heterolactic fermentation
1. rxn11040, EC 1.1.1.343, 1.1.1.44
   NAD + 6-Phospho-D-gluconate <-> NADH + CO2 + D-Ribulose5-phosphate  (cytosol_0)
   Genes: fig|6666666.757260.peg.2461

superpathway of phospholipid biosynthesis II (plants)
1. CTP:N-methylethanolamine-phosphate cytidylyltransferase, EC 2.7.7.57
   CTP + N-Methylethanolamine phosphate <-> PPi + CDP-N-methylethanolamine  (cytosol_0)
   Genes: fig|6666666.757260.peg.476

ATP biosynthesis
1. F1 ATPase, EC 3.6.3.14, 7.1.2.2
   ADP [cytosol_0] + Phosphate [cytosol_0] + 4 H+ [extracellular_0] <-> H2O [cytosol_0] + ATP [cytosol_0] + 3 H+ [cytosol_0]
   Genes: unknown gene and fig|6666666.757260.peg.5539 and unknown genes and fig|6666666.757260.peg.5546 and fig|6666666.757260.peg.5538 and fig|6666666.757260.peg.5541 and fig|6666666.757260.peg.5540 and fig|6666666.757260.peg.5542

Biotin metabolism
1. 6 Carboxyhexanoyl CoA L alanine C carboxyhexanoyltransferase decarboxylating, EC 2.3.1.47
   L-Alanine + H+ + Pimeloyl-CoA -> CoA + CO2 + 8-Amino-7-oxononanoate  (cytosol_0)
   Genes: fig|6666666.757260.peg.5001
2. S-Adenosyl-L-methionine:8-amino-7-oxononanoate aminotransferase, EC 2.6.1.62
   S-Adenosyl-L-methionine + 8-Amino-7-oxononanoate <-> 7-8-Diaminononanoate + S-Adenosyl-4-methylthio-2-oxobutanoate  (cytosol_0)
   Genes: fig|6666666.757260.peg.5115

Stilbenoid, diarylheptanoid and gingerol biosynthesis
1. Malonyl-CoA:cinnamoyl-CoA malonyltransferase (cyclizing), EC 2.3.1.146
   3 H+ + 3 Malonyl-CoA + Cinnamoyl-CoA <-> 4 CoA + 4 CO2 + Pinosylvin  (cytosol_0)
   Genes: fig|6666666.757260.peg.4454

Isoflavonoid biosynthesis
1. 2'-hydroxy-2,3-dihydrodaidzein:NADP+ 2-oxidoreductase, EC 1.3.1.51
   NADP + 2'-Hydroxydihydrodaidzein <-> NADPH + H+ + 2'-Hydroxydaidzein  (cytosol_0)
   Genes: fig|6666666.757260.peg.6229

adenosylcobalamin biosynthesis II (aerobic)
1. S-adenosyl-L-methionine:uroporphyrinogen-III C-methyltransferase, EC 2.1.1.107
   S-Adenosyl-L-methionine + UroporphyrinogenIII <-> S-Adenosyl-homocysteine + H+ + Precorrin 1  (cytosol_0)
   Genes: fig|6666666.757260.peg.3250
2. S-adenosyl-L-methionine:precorrin-1 C-methyltransferase, EC 2.1.1.107
   S-Adenosyl-L-methionine + Precorrin 1 <-> S-Adenosyl-homocysteine + Precorrin 2  (cytosol_0)
   Genes: fig|6666666.757260.peg.3250

D-Alanine metabolism
1. alanine racemase, EC 5.1.1.1
   L-Alanine <-> D-Alanine  (cytosol_0)
   Genes: fig|6666666.757260.peg.5357 or fig|6666666.757260.peg.2134
2. D-AlanineD-Alanine ligase (ADP-forming), EC 6.3.2.4
   ATP + 2 D-Alanine -> Phosphate + ADP + Ala-Ala + H+  (cytosol_0)
   Genes: unknown gene

L-carnitine degradation II
1. Carnitine:NAD+ 3-oxidoreductase, EC 1.1.1.108
   NAD + Carnitine <-> NADH + H+ + 3-Dehydrocarnitine  (cytosol_0)
   Genes: fig|6666666.757260.peg.5063

superpathway of methylglyoxal degradation
1. D-lactate dehydrogenase, EC 1.1.-.-, 1.1.2.4, 1.1.5.-
   D-Lactate + Ubiquinone-8 -> Pyruvate + Ubiquinol-8  (cytosol_0)
   Genes: fig|6666666.757260.peg.3873

aerobic respiration I (cytochrome c)
1. dihydronicotinamide adenine dinucleotide coenzyme Q reductase, EC 1.6.5.2, 1.6.5.3, 1.6.5.9
   NADH + H+ + Ubiquinone-8 -> NAD + Ubiquinol-8  (cytosol_0)
   Genes: fig|6666666.757260.peg.4620
2. fumarate reductase complex ie FRD involved in anaerobic respiration repressed in aerobic respiration, EC 1.3.5.1, 1.3.99.1
   Succinate + Ubiquinone-8 <-> Fumarate + Ubiquinol-8  (cytosol_0)
   Genes: fig|6666666.757260.peg.1033 or (fig|6666666.757260.peg.1032 and unknown genes and fig|6666666.757260.peg.3459 and unknown gene and fig|6666666.757260.peg.1031) or (fig|6666666.757260.peg.1034 and fig|6666666.757260.peg.1033)

L-methionine degradation II
1. L-methionine methanethiol-lyase, EC 4.4.1.11
   L-Methionine <-> MTTL + 2-Aminobut-2-enoate  (cytosol_0)
   Genes: fig|6666666.757260.peg.5817

acetoin degradation
1. acetyl CoA acetoin O acetyltransferase, EC 2.3.1.190
   NAD + CoA + ACTN <-> NADH + Acetyl-CoA + H+ + Acetaldehyde  (cytosol_0)
   Genes: fig|6666666.757260.peg.1447 and unknown gene and fig|6666666.757260.peg.1446 and fig|6666666.757260.peg.1448

L-carnitine degradation I
1. Carnityl-CoA dehydratse, EC 4.2.1.-, 4.2.1.149
   Carnitinyl-CoA <-> H2O + crotonobetainyl-CoA  (cytosol_0)
   Genes: fig|6666666.757260.peg.2033

Metabolism of xenobiotics by cytochrome P450
1. Trichloroethanol:NAD+ oxidoreductase, EC 1.1.1.1
   NADH + H+ + Chloral hydrate <-> H2O + NAD + Trichloroethanol  (cytosol_0)
   Genes: fig|6666666.757260.peg.1511 or fig|6666666.757260.peg.4942 or fig|6666666.757260.peg.1723 or fig|6666666.757260.peg.707 or fig|6666666.757260.peg.2222 or fig|6666666.757260.peg.2826 or fig|6666666.757260.peg.3443 or fig|6666666.757260.peg.4944 or fig|6666666.757260.peg.1127

Glycosphingolipid biosynthesis - ganglio series
1. CMP N acetylneuraminate alpha N acetylneuraminyl 2 3 beta D galactoside alpha 2 8 N acetylneuraminyltransferase, EC 2.4.99.8
   CMP-N-acetylneuraminate + GM3 <-> CMP + H+ + GD3  (cytosol_0)
   Genes: fig|6666666.757260.peg.4824

pyruvate fermentation to hexanol (engineered)
1. trans 2 hexenoyl CoA reductase NAD plus, EC 1.3.1.44
   NADH + H+ + (2E)-Hexenoyl-CoA -> NAD + Hexanoyl-CoA  (cytosol_0)
   Genes: fig|6666666.757260.peg.3448 or fig|6666666.757260.peg.2381

Zeatin biosynthesis
1. 2-Isopentenyl-diphosphate:ATP delta2-isopentenyltransferase, EC 2.5.1.-, 2.5.1.112
   ATP + DMAPP <-> PPi + H+ + Isopentenyl-ATP  (cytosol_0)
   Genes: fig|6666666.757260.peg.107
2. 2-Isopentenyl-diphosphate:ADP delta2-isopentenyltransferase, EC 2.5.1.-, 2.5.1.112
   ADP + DMAPP <-> PPi + H+ + Isopentenyl-ADP  (cytosol_0)
   Genes: fig|6666666.757260.peg.107

long-chain fatty acid activation
1. acyl coenzyme A ligase, EC 6.2.1.3
   ATP + CoA + ocdca -> PPi + AMP + H+ + strcoa  (cytosol_0)
   Genes: fig|6666666.757260.peg.1061 or fig|6666666.757260.peg.2252 or fig|6666666.757260.peg.2343 or fig|6666666.757260.peg.4017 or fig|6666666.757260.peg.780 or fig|6666666.757260.peg.2874 or fig|6666666.757260.peg.4018 or fig|6666666.757260.peg.3463
2. acyl coenzyme A ligase, EC 6.2.1.3
   ATP + CoA + Myristic acid -> PPi + AMP + H+ + Myristoyl-CoA  (cytosol_0)
   Genes: fig|6666666.757260.peg.2874 or fig|6666666.757260.peg.780 or fig|6666666.757260.peg.3463 or fig|6666666.757260.peg.4018 or fig|6666666.757260.peg.1061 or fig|6666666.757260.peg.4017 or fig|6666666.757260.peg.2343 or fig|6666666.757260.peg.2252

L-lysine biosynthesis V
1. rxn04658, EC 1.2.1.-
   NADPH + H+ + N2-Acetyl-L-aminoadipyl-delta-phosphate -> NADP + Phosphate + N2-Acetyl-L-aminoadipate semialdehyde  (cytosol_0)
   Genes: fig|6666666.757260.peg.1343 or fig|6666666.757260.peg.614

Sesquiterpenoid and triterpenoid biosynthesis
1. 2E 6E farnesyl diphosphate lyase 3E 6E alpha farnesene forming, EC 4.2.3.46
   Farnesyldiphosphate <-> PPi + H+ + alpha-Farnesene  (cytosol_0)
   Genes: fig|6666666.757260.peg.3772

Atrazine degradation
1. biuret amidohydrolase, EC 3.5.1.84
   H2O + Biuret <-> NH3 + Allophanate  (cytosol_0)
   Genes: fig|6666666.757260.peg.4013 or fig|6666666.757260.peg.5580

superpathway of cytosolic glycolysis (plants), pyruvate dehydrogenase and TCA cycle
1. 2 Oxoglutarate dehydrogenase complex, EC 1.2.1.M9, 1.2.4.2, 1.8.1.4
   NAD + CoA + 2-Oxoglutarate <-> NADH + CO2 + Succinyl-CoA  (cytosol_0)
   Genes: fig|6666666.757260.peg.1035 or (fig|6666666.757260.peg.1037 or fig|6666666.757260.peg.5837) or fig|6666666.757260.peg.1036 or fig|6666666.757260.peg.2949

Drug metabolism - other enzymes
1. 5 fluorouridine monophosphate diphosphate phospho alpha D ribosyl transferase, EC 2.4.2.10
   PRPP + 5-FU <-> PPi + 5-Fluorouridine monophosphate  (cytosol_0)
   Genes: fig|6666666.757260.peg.1353
2. 5'-deoxy-5-fluorocytidine aminohydrolase, EC 3.5.4.5
   H2O + H+ + 5'-Deoxy-5-fluorocytidine <-> NH3 + Doxifluridine  (cytosol_0)
   Genes: fig|6666666.757260.peg.3367

Styrene degradation
1. AMID5, EC 3.5.1.4
   H2O + Acrylamide -> NH3 + Acrylate  (cytosol_0)
   Genes: fig|6666666.757260.peg.4979 or fig|6666666.757260.peg.4226 or fig|6666666.757260.peg.4283 or fig|6666666.757260.peg.2282

Polyketide sugar unit biosynthesis
1. dTDP-4-amino-4,6-dideoxy-D-glucose ammonia-lyase(dTDP-3-oxo-4,6-dideoxy-D-glucose-forming), EC 4.3.1.-
   dTDP-4-amino-4,6-dideoxy-D-glucose <-> NH3 + dTDP-3-oxo-4,6-dideoxy-D-glucose  (cytosol_0)
   Genes: fig|6666666.757260.peg.2989 or fig|6666666.757260.peg.321

L-cysteine degradation III
1. 3-mercaptopyruvate:cyanide sulfurtransferase, EC 2.8.1.2
   HCN + Mercaptopyruvate <-> Pyruvate + H+ + Thiocyanate  (cytosol_0)
   Genes: fig|6666666.757260.peg.5002

pentose phosphate pathway (oxidative branch) I
1. D glucose 6 phosphate NADP plus 1 oxidoreductase, EC 1.1.1.363, 1.1.1.49
   NADP + D-glucose-6-phosphate <-> NADPH + H+ + 6-phospho-D-glucono-1-5-lactone  (cytosol_0)
   Genes: fig|6666666.757260.peg.2460 or fig|6666666.757260.peg.4029

2'-deoxymugineic acid phytosiderophore biosynthesis
1. S adenosyl L methionine S adenosyl L methionine 3 amino 3 carboxypropyltransferase, EC 2.5.1.43
   3 S-Adenosyl-L-methionine <-> 4 H+ + 3 5-Methylthioadenosine + Nicotianamine  (cytosol_0)
   Genes: fig|6666666.757260.peg.826

superpathway of (Kdo)2-lipid A biosynthesis
1. D arabinose 5 phosphate aldose ketose isomerase, EC 5.3.1.13
   D-Ribulose5-phosphate -> D-Arabinose5-phosphate  (cytosol_0)
   Genes: unknown gene